One subsystem of KBase model GCF_000213825.1, a genome-scale metabolic model of Streptococcus parauberis KCTC 11537: 10 reactions and 7 genes.
The model file names no subsystems; reactions are grouped by the subsystem or pathway that their identifiers have in BiGG, VMH, KEGG or MetaCyc, so a group may be only a fragment of its pathway.

1. cellobiose glucohydrolase, EC 3.2.1.21
   H2O + CELB → 2 beta-D-Glucose  (cytosol)
   Genes: STP_RS03695

2. beta-D-Glucose 1-phosphate 1,6-phosphomutase, EC 5.4.2.6
   beta-D-Glucose 1-phosphate ⇌ beta-D-Glucose 6-phosphate  (cytosol)
   Genes: STP_RS02420

3. alpha,alpha-Trehalose-6-phosphate phosphoglucohydrolase, EC 3.2.1.122, 3.2.1.93
   H2O + Trehalose 6-phosphate ⇌ D-Glucose + D-glucose-6-phosphate  (cytosol)
   Genes: STP_RS10485

4. Amylomaltase (maltotetraose), EC 2.4.1.25, 2.4.1.8, 3.2.1.20
   Maltose + Maltotetraose ⇌ D-Glucose + Maltopentaose  (cytosol)
   Genes: STP_RS05460

5. Amylomaltase (maltopentaose), EC 2.4.1.25, 2.4.1.8, 3.2.1.20
   Maltose + Maltopentaose ⇌ D-Glucose + Maltohexaose  (cytosol)
   Genes: STP_RS05460

6. Amylomaltase (maltotriose), EC 2.4.1.25, 2.4.1.8, 3.2.1.20
   Maltose + Amylotriose ⇌ D-Glucose + Maltotetraose  (cytosol)
   Genes: STP_RS05460

7. Sucrose 6-phosphate fructohydrolase, EC 3.2.1.26
   H2O + 6-Phosphosucrose ⇌ D-glucose-6-phosphate + D-Fructose  (cytosol)
   Genes: STP_RS00865

8. sucrose:phosphate alpha-D-glucosyltransferase, EC 2.4.1.7
   Phosphate + Sucrose ⇌ D-Fructose + Glucose-1-phosphate  (cytosol)
   Genes: STP_RS08705

9. ATP:alpha-D-glucose-1-phosphate adenylyltransferase, EC 2.7.7.27
   ATP + Glucose-1-phosphate ⇌ PPi + ADPglucose  (cytosol)
   Genes: STP_RS02770

10. cellobiose glucohydrolase, EC 3.2.1.21, 3.2.1.74
   H2O + CELB → 2 D-Glucose  (cytosol)
   Genes: STP_RS03695

Subsystem: Starch and sucrose metabolism